MAG4 (Sahak212/metabolic_models): chorismate biosynthesis from 3-dehydroquinate
Organism: an organism or community that the file does not name
6 reactions and 5 genes.

reaction | equation | compartment | EC | gene rule | PMID
ATP:shikimate 3-phosphotransferase | ATP + Shikimate => H+ + ADP + 3-phosphoshikimate | cytosol | 2.7.1.71 | contig_2_448225_448734 | -
Phosphoenolpyruvate:3-phosphoshikimate 5-O-(1-carboxyvinyl)-transferase | Phosphoenolpyruvate + 3-phosphoshikimate <=> Phosphate + 5-O--1-Carboxyvinyl-3-phosphoshikimate | cytosol | 2.5.1.19 | contig_2_236880_238148 | -
5-O-(1-Carboxyvinyl)-3-phosphoshikimate phosphate-lyase (chorismate-forming) | 5-O--1-Carboxyvinyl-3-phosphoshikimate => Phosphate + Chorismate | cytosol | 4.2.3.5, 4.6.1.4 | contig_2_447052_448209 | -
Shikimate:NADP+ 3-oxidoreductase | NADP + Shikimate <=> H+ + NADPH + 3-Dehydroshikimate | cytosol | 1.1.1.25 | contig_2_446131_446988 | -
Shikimate:NADP+ 5-oxidoreductase | NADP + Shikimate <=> H+ + NADPH + 5-Dehydroshikimate | cytosol | 1.1.1.25 | contig_2_446131_446988 | -
3-Dehydroquinate hydro-lyase | 5-Dehydroquinate => H2O + 3-Dehydroshikimate | cytosol | 4.2.1.10 | contig_2_467979_468371 | -